One subsystem of target_model_Cluster23_nrps (kaist-sbml/gem), a genome-scale metabolic model of an organism or community that the file does not name: 4 reactions and 9 genes.

reaction | equation | compartment | EC | gene rule | PMID
Magnesium-protoporphyrin IX chelatase | magnesium + H2O + Protoporphyrin + ATP <=> Mg-protoporphyrin IX + ADP + Phosphate + 3 H+ | cytoplasm | - | SAP1_RS26165 or SAP1_RS31550 or SAP1_RS33070 | -
sirohydrochlorin cobalt-lyase | Cobalt-sirohydrochlorin + 2 H+ <=> sirohydrochlorin + Co2+ | cytoplasm | - | SAP1_RS29345 | -
Hemoglobin:oxygen oxidoreductase (alpha-methylene-oxydizing, hydroxylating) | carbon monoxide(1+) + 3 H2O + Globin + biliverdin(2-) + Fe3+ + Flavin adenine dinucleotide oxidized <=> 3 O2 + Flavin adenine dinucleotide reduced + Hemoglobin | cytoplasm | - | SAP1_RS04930 or SAP1_RS29520 or SAP1_RS30640 or SAP1_RS17230 | -
ATP:cob(I)yrinic acid-a,c-diamide Cobeta-adenosyltransferase | Cob(I)yrinate a,c diamide + ATP <=> Inorganic triphosphate + Adenosyl cobyrinate diamide | cytoplasm | - | SAP1_RS14985 | -

Genes: SAP1_RS26165, SAP1_RS31550, SAP1_RS33070, SAP1_RS29345, SAP1_RS04930, SAP1_RS29520, SAP1_RS30640, SAP1_RS17230, SAP1_RS14985

Subsystem: Porphyrin and chlorophyll metabolism